A KEGG organism pathway
Organism: Corynebacterium glutamicum ATCC 21831 (Prokaryotes > Bacteria > Actinomycetota > Corynebacterium)
The steps and any description are KEGG's general ones. This genome's genes are matched to them by orthology.

## Reactions
  Acetoacetyl-[acp] => (3R)-3-Hydroxybutanoyl-[acyl-carrier protein]. (3R)-3-Hydroxybutanoyl-[acyl-carrier protein] + NADP+ <=> Acetoacetyl-[acp] + NADPH + H+ (R04533, EC 1.1.1.100). Catalysed by 3-oxoacyl-[acyl-carrier protein] reductase: fabG (AR0_04180).
  3-Oxohexanoyl-[acp] => (3R)-3-Hydroxyhexanoyl-[acyl-carrier protein]. (3R)-3-Hydroxyhexanoyl-[acyl-carrier protein] + NADP+ <=> 3-Oxohexanoyl-[acp] + NADPH + H+ (R04953, EC 1.1.1.100). Catalysed by 3-oxoacyl-[acyl-carrier protein] reductase: fabG.
  3-Oxooctanoyl-[acp] => (3R)-3-Hydroxyoctanoyl-[acyl-carrier protein]. (3R)-3-Hydroxyoctanoyl-[acyl-carrier protein] + NADP+ <=> 3-Oxooctanoyl-[acp] + NADPH + H+ (R04536, EC 1.1.1.100). Catalysed by 3-oxoacyl-[acyl-carrier protein] reductase: fabG.
  3-Oxodecanoyl-[acp] => (3R)-3-Hydroxydecanoyl-[acyl-carrier protein]. (3R)-3-Hydroxydecanoyl-[acyl-carrier protein] + NADP+ <=> 3-Oxodecanoyl-[acp] + NADPH (R04534, EC 1.1.1.100). Catalysed by 3-oxoacyl-[acyl-carrier protein] reductase: fabG.
  3-Oxododecanoyl-[acp] => (3R)-3-Hydroxydodecanoyl-[acyl-carrier protein]. (3R)-3-Hydroxydodecanoyl-[acyl-carrier protein] + NADP+ <=> 3-Oxododecanoyl-[acp] + NADPH + H+ (R04964, EC 1.1.1.100). Catalysed by 3-oxoacyl-[acyl-carrier protein] reductase: fabG.
  3-Oxotetradecanoyl-[acp] => (3R)-3-Hydroxytetradecanoyl-[acyl-carrier protein]. (3R)-3-Hydroxytetradecanoyl-[acyl-carrier protein] + NADP+ <=> 3-Oxotetradecanoyl-[acp] + NADPH + H+ (R04566, EC 1.1.1.100). Catalysed by 3-oxoacyl-[acyl-carrier protein] reductase: fabG.
  3-Oxohexadecanoyl-[acp] => (3R)-3-Hydroxypalmitoyl-[acyl-carrier protein]. (3R)-3-Hydroxypalmitoyl-[acyl-carrier protein] + NADP+ <=> 3-Oxohexadecanoyl-[acp] + NADPH + H+ (R04543, EC 1.1.1.100). Catalysed by 3-oxoacyl-[acyl-carrier protein] reductase: fabG.
  3-Oxohexanoyl-CoA <=> Butanoyl-CoA + Acetyl-CoA. Acetyl-CoA + Butanoyl-CoA <=> CoA + 3-Oxohexanoyl-CoA (R01177, EC 2.3.1.9). Catalysed by acetyl-CoA C-acetyltransferase: AR0_06325, AR0_11455.
  Acetoacetyl-CoA <=> Acetyl-CoA. 2 Acetyl-CoA <=> CoA + Acetoacetyl-CoA (R00238, EC 2.3.1.9). Catalysed by acetyl-CoA C-acetyltransferase: AR0_06325, AR0_11455.
  Acetyl-CoA => Malonyl-CoA. ATP + Acetyl-CoA + HCO3- <=> ADP + Orthophosphate + Malonyl-CoA (R00742, EC 6.4.1.2). Catalysed by acetyl-CoA/propionyl-CoA/long-chain acyl-CoA carboxylase, biotin carboxylase, biotin carboxyl carrier protein: AR0_04090.
  Hexadecanoic acid => Palmitoyl-CoA. ATP + Hexadecanoic acid + CoA <=> AMP + Palmitoyl-CoA + Diphosphate (R01280, EC 6.2.1.3). Catalysed by long-chain-fatty-acid---CoA ligase: AR0_02550, AR0_10980.
  3-Oxostearoyl-[acp] => (3R)-3-Hydroxyoctadecanoyl-[acyl-carrier protein]. 3-Oxostearoyl-[acp] + NADPH + H+ <=> (3R)-3-Hydroxyoctadecanoyl-[acyl-carrier protein] + NADP+ (R07763, EC 1.1.1.100). Catalysed by 3-oxoacyl-[acyl-carrier protein] reductase: fabG.

This pathway is Fatty acid metabolism - Corynebacterium glutamicum ATCC 21831.
KEGG pathway cgj01212
Class: Pathway map

## Modules complete in this genome
  beta-Oxidation, acyl-CoA synthesis (M00086)
  Fatty acid biosynthesis, elongation (M00083)
